Reactions with no subsystem in Natronomonas pharaonis (strain ATCC 35678 / DSM 2160) (part 3 of 3)
Subsystem of Path2Models BMID000000141430, a genome-scale metabolic model of Natronomonas pharaonis (strain ATCC 35678 / DSM 2160). It holds 341 reactions and 392 genes.

226. NTP phosphohydrolase, EC 3.6.1.15, 3.6.4.13
   H2O + ribonucleoside triphosphate <=> 2 H(+) + ribonucleoside diphosphate + phosphate  (intracellular)
   Genes: MetaCyc_GJX0_2245_MONOMER

227. ATP:nucleoside-diphosphate phosphotransferase, EC 2.7.4.6
   H(+) + ATP + ribonucleoside diphosphate <=> ribonucleoside triphosphate + ADP  (intracellular)
   Genes: MetaCyc_GJX0_1860_MONOMER

228. 2'-Deoxyribonucleoside diphosphate:oxidized-thioredoxin 2'-oxidoreductase, EC 1.17.4.1
   thioredoxin + ribonucleoside diphosphate <=> thioredoxin disulfide + H2O + 2'-deoxyribonucleoside diphosphate  (intracellular)
   Genes: MetaCyc_GJX0_2804_MONOMER or MetaCyc_GJX0_2805_MONOMER or MetaCyc_GJX0_1698_MONOMER or MetaCyc_GJX0_2249_MONOMER or MetaCyc_GJX0_2568_MONOMER

229. MNXR61474_i, EC 1.8.4.12
   thioredoxin + a protein-L-methionine-(R)-S-oxide <=> thioredoxin disulfide + H2O + L-methionine zwitterion  (intracellular)
   Genes: MetaCyc_GJX0_25_MONOMER

230. MNXR61744_i, EC 3.4.11.18
   H2O + a protein with N-terminal methionine <=> L-methionine zwitterion + a peptide  (intracellular)
   Genes: MetaCyc_GJX0_1621_MONOMER

231. MNXR63596_i, EC 1.8.4.11
   thioredoxin + a protein-L-methionine-(S)-S-oxide <=> thioredoxin disulfide + H2O + L-methionine zwitterion  (intracellular)
   Genes: MetaCyc_GJX0_25_MONOMER or MetaCyc_GJX0_20_MONOMER

232. MNXR64198_i
   thioredoxin <=> thioredoxin disulfide + 2 e(-)  (intracellular)

233. MNXR61742_i, EC 3.4.11.15, 3.4.11.20, 3.4.11.21, 3.4.11.3, 3.4.11.6, 3.4.18.1, 3.4.21.-, 3.4.21.1, 3.4.21.10, 3.4.21.100, 3.4.21.102, 3.4.21.103, 3.4.21.106, 3.4.21.107, 3.4.21.108, 3.4.21.109, 3.4.21.112, 3.4.21.117, 3.4.21.118, 3.4.21.12, 3.4.21.19, 3.4.21.2, 3.4.21.20, 3.4.21.25, 3.4.21.26, 3.4.21.3, 3.4.21.34, 3.4.21.35, 3.4.21.36, 3.4.21.37, 3.4.21.39, 3.4.21.4, 3.4.21.48, 3.4.21.49, 3.4.21.50, 3.4.21.53, 3.4.21.57, 3.4.21.59, 3.4.21.61, 3.4.21.62, 3.4.21.63, 3.4.21.64, 3.4.21.65, 3.4.21.66, 3.4.21.67, 3.4.21.70, 3.4.21.71, 3.4.21.76, 3.4.21.78, 3.4.21.79, 3.4.21.80, 3.4.21.81, 3.4.21.82, 3.4.21.90, 3.4.21.91, 3.4.21.92, 3.4.21.93, 3.4.21.94, 3.4.21.96, 3.4.21.97, 3.4.21.99, 3.4.22.1, 3.4.22.10, 3.4.22.15, 3.4.22.16, 3.4.22.2, 3.4.22.25, 3.4.22.27, 3.4.22.3, 3.4.22.30, 3.4.22.31, 3.4.22.32, 3.4.22.33, 3.4.22.34, 3.4.22.35, 3.4.22.37, 3.4.22.38, 3.4.22.39, 3.4.22.41, 3.4.22.42, 3.4.22.43, 3.4.22.44, 3.4.22.46, 3.4.22.47, 3.4.22.48, 3.4.22.50, 3.4.22.51, 3.4.22.52, 3.4.22.6, 3.4.22.67, 3.4.22.7, 3.4.22.8, 3.4.23.1, 3.4.23.12, 3.4.23.16, 3.4.23.18, 3.4.23.19, 3.4.23.2, 3.4.23.20, 3.4.23.21, 3.4.23.22, 3.4.23.23, 3.4.23.24, 3.4.23.25, 3.4.23.26, 3.4.23.28, 3.4.23.29, 3.4.23.3, 3.4.23.30, 3.4.23.31, 3.4.23.32, 3.4.23.34, 3.4.23.40, 3.4.23.41, 3.4.23.42, 3.4.23.44, 3.4.23.47, 3.4.23.49, 3.4.23.5, 3.4.24.1, 3.4.24.11, 3.4.24.12, 3.4.24.15, 3.4.24.17, 3.4.24.18, 3.4.24.20, 3.4.24.21, 3.4.24.22, 3.4.24.23, 3.4.24.24, 3.4.24.25, 3.4.24.26, 3.4.24.27, 3.4.24.28, 3.4.24.29, 3.4.24.30, 3.4.24.31, 3.4.24.33, 3.4.24.34, 3.4.24.35, 3.4.24.36, 3.4.24.37, 3.4.24.38, 3.4.24.39, 3.4.24.40, 3.4.24.41, 3.4.24.42, 3.4.24.43, 3.4.24.44, 3.4.24.45, 3.4.24.46, 3.4.24.47, 3.4.24.48, 3.4.24.49, 3.4.24.50, 3.4.24.51, 3.4.24.52, 3.4.24.53, 3.4.24.54, 3.4.24.6, 3.4.24.60, 3.4.24.61, 3.4.24.62, 3.4.24.63, 3.4.24.65, 3.4.24.66, 3.4.24.67, 3.4.24.69, 3.4.24.72, 3.4.24.73, 3.4.24.74, 3.4.24.78, 3.4.24.81, 3.4.24.83, 3.4.24.85, 3.4.25.1, 5.3.4.1
   protein polypeptide chain <=> a peptide  (intracellular)
   Genes: MetaCyc_GJX0_1763_MONOMER or MetaCyc_GJX0_1898_MONOMER or MetaCyc_GJX0_2591_MONOMER or MetaCyc_GJX0_468_MONOMER

234. MNXR61739_i, EC 3.4.11.1, 3.4.11.14, 3.4.11.16, 3.4.11.9, 3.4.16.5, 3.4.17.1, 3.4.17.18, 3.4.17.19
   H2O + a peptide <=> an L-amino acid + a peptide  (intracellular)
   Genes: MetaCyc_GJX0_1560_MONOMER or MetaCyc_GJX0_8_MONOMER or MetaCyc_GJX0_448_MONOMER or MetaCyc_GJX0_586_MONOMER

235. MNXR61741_i, EC 3.4.11.-, 3.4.11.13, 3.4.11.22, 3.4.11.23
   H2O + protein polypeptide chain <=> an L-amino acid + a peptide  (intracellular)
   Genes: MetaCyc_GJX0_8_MONOMER or MetaCyc_GJX0_448_MONOMER or MetaCyc_GJX0_586_MONOMER

236. MNXR61958_i, EC 2.3.2.2
   5-L-glutamyl amino acid + a peptide <=> a (5-L-glutamyl)-L-peptide + an L-amino acid  (intracellular)
   Genes: MetaCyc_GJX0_940_MONOMER

237. MNXR61807_i, EC 3.4.24.-, 3.4.24.55, 3.4.24.76, 3.4.24.77
   H2O + protein polypeptide chain <=> a peptide  (intracellular)
   Genes: MetaCyc_GJX0_2591_MONOMER

238. MNXR61783_i, EC 3.4.21.83, 3.4.24.16, 3.4.24.70
   oligopeptide <=> a peptide  (intracellular)
   Genes: MetaCyc_GJX0_2591_MONOMER

239. MNXR61809_i, EC 3.4.24.57
   H2O + a O-sialoglycoprotein <=> a peptide  (intracellular)
   Genes: MetaCyc_GJX0_2570_MONOMER

240. MNXR61786_i, EC 3.4.21.89
   H2O + a peptide with a leader sequence <=> a leader sequence + a peptide  (intracellular)
   Genes: MetaCyc_GJX0_180_MONOMER or MetaCyc_GJX0_251_MONOMER or MetaCyc_GJX0_1771_MONOMER

241. MNXR22264_i, EC 3.4.23.52
   an archaeal preflagellin + H2O <=> a leader sequence + an archaeal flagellin  (intracellular)
   Genes: MetaCyc_GJX0_654_MONOMER

242. MNXR63863_i, EC 3.4.21.-
   a peptide <=> a cleaved lipoprotein signal peptide + H2O  (intracellular)
   Genes: MetaCyc_GJX0_180_MONOMER or MetaCyc_GJX0_1771_MONOMER

243. MNXR61937_i, EC 6.5.1.1
   diphosphate(3-) + AMP + deoxyribonucleotide <=> deoxyribonucleotide + ATP + (deoxynucleotides)(m)  (intracellular)
   Genes: MetaCyc_GJX0_1764_MONOMER

244. diphosphate phosphohydrolase, EC 3.6.1.1
   H(+) + 2 phosphate <=> diphosphate(3-) + H2O  (intracellular)
   Genes: MetaCyc_GJX0_2632_MONOMER

245. MNXR20824_i, EC 3.5.4.n2
   H2O + GTP <=> H(+) + diphosphate(3-) + 7,8-dihydro-D-neopterin 2',3'-cyclic phosphate(1-) + formate  (intracellular)
   Genes: MetaCyc_GJX0_1275_MONOMER

246. MNXR22084_i
   H2O + 7,8-dihydro-D-neopterin 2',3'-cyclic phosphate(1-) <=> H(+) + 7,8-dihydroneopterin 2'-phosphate  (intracellular)

247. MNXR22085_i, EC 3.6.1.-
   phosphate + 7,8-dihydroneopterin <=> 7,8-dihydroneopterin 2'-phosphate + H2O  (intracellular)

248. MNXR1579_i
   H2O + 7,8-dihydro-D-neopterin 2',3'-cyclic phosphate(1-) <=> H(+) + 7,8-dihydroneopterin 3'-phosphate(2-)  (intracellular)

249. GTP 7,8-8,9-dihydrolase, EC 3.5.4.16
   H2O + GTP <=> H(+) + formate + 7,8-dihydroneopterin 3'-triphosphate(4-)  (intracellular)
   Genes: MetaCyc_GJX0_1275_MONOMER

250. MNXR63860_i, EC 2.7.7.77
   H(+) + MoO2-molybdopterin cofactor + GTP <=> diphosphate(3-) + Mo(VI)-molybdopterin guanine dinucleotide  (intracellular)
   Genes: MetaCyc_GJX0_786_MONOMER or MetaCyc_GJX0_1087_MONOMER

251. MNXR24114_i, EC 2.7.7.63
   H(+) + an apo glycine-cleavage complex H protein + lipoate + ATP <=> diphosphate(3-) + AMP + a [glycine-cleavage complex H protein] N6-lipoyl-L-lysine  (intracellular)
   Genes: MetaCyc_GJX0_870_MONOMER or MetaCyc_GJX0_2593_MONOMER

252. MNXR62758_i, EC 2.7.7.63
   AMP + a [glycine-cleavage complex H protein] N6-lipoyl-L-lysine <=> an apo glycine-cleavage complex H protein + lipoyl-AMP(1-)  (intracellular)
   Genes: MetaCyc_GJX0_870_MONOMER or MetaCyc_GJX0_2593_MONOMER

253. MNXR63595_i, EC 2.7.7.63
   AMP + a [lipoyl-carrier protein] N6-lipoyl-L-lysine <=> lipoyl-AMP(1-) + lipoylprotein  (intracellular)
   Genes: MetaCyc_GJX0_870_MONOMER or MetaCyc_GJX0_2593_MONOMER

254. MNXR62927_i, EC 2.5.1.32
   2 trans,trans,cis-Geranylgeranyl diphosphate <=> 2 diphosphate(3-) + 15-cis-phytoene  (intracellular)
   Genes: MetaCyc_GJX0_2418_MONOMER

255. MNXR22014_i, EC 1.3.5.5
   plastoquinol-9 + 15,9'-di-cis-phytofluene <=> plastoquinone-9 + 15-cis-phytoene  (intracellular)
   Genes: MetaCyc_GJX0_103_MONOMER or MetaCyc_GJX0_833_MONOMER or MetaCyc_GJX0_2415_MONOMER

256. MNXR22015_i, EC 1.3.5.5
   plastoquinol-9 + 9,9',15-tri-cis-zeta-carotene <=> plastoquinone-9 + 15,9'-di-cis-phytofluene  (intracellular)
   Genes: MetaCyc_GJX0_103_MONOMER or MetaCyc_GJX0_833_MONOMER or MetaCyc_GJX0_2415_MONOMER

257. MNXR21412_i, EC 1.3.5.5
   2 plastoquinol-9 + 9,9',15-tri-cis-zeta-carotene <=> 2 plastoquinone-9 + 15-cis-phytoene  (intracellular)
   Genes: MetaCyc_GJX0_103_MONOMER or MetaCyc_GJX0_833_MONOMER or MetaCyc_GJX0_2415_MONOMER

258. MNXR20176_i, EC 6.3.4.15
   a biotinylated [BCCP monomer] + diphosphate(3-) + AMP <=> a [biotin-carboxyl-carrier protein monomer] + ATP + biotin  (intracellular)
   Genes: MetaCyc_GJX0_2222_MONOMER

259. MNXR5047_i, EC 3.1.3.2
   H2O + thiamine(1+) monophosphate(2-) <=> thiamine(1+) + phosphate  (intracellular)
   Genes: MetaCyc_GJX0_2136_MONOMER

260. MNXR64187_i, EC 6.2.1.5
   ADP + phosphate + succinyl-CoA <=> CoA + succinate(2-) + ATP  (intracellular)
   Genes: MetaCyc_GJX0_2210_MONOMER or MetaCyc_GJX0_2211_MONOMER

261. MNXR64155_i, EC 2.8.3.5
   acetoacetate + succinyl-CoA <=> succinate(2-) + acetoacetyl-CoA  (intracellular)
   Genes: MetaCyc_GJX0_2740_MONOMER or MetaCyc_GJX0_2741_MONOMER

262. MNXR61630_i, EC 2.8.3.5
   3-oxo monocarboxylic acid + succinyl-CoA <=> 3-oxo-fatty acyl-CoA(4-) + succinate(2-)  (intracellular)
   Genes: MetaCyc_GJX0_2740_MONOMER or MetaCyc_GJX0_2741_MONOMER

263. MNXR52112_i, EC 1.3.5.4
   succinate(2-) + a menaquinone <=> a menaquinol + fumarate(2-)  (intracellular)
   Genes: MetaCyc_GJX0_2164_MONOMER

264. MNXR22505_i, EC 4.3.2.1
   L-canavanine + fumarate(2-) <=> canavaninosuccinate  (intracellular)
   Genes: MetaCyc_GJX0_2662_MONOMER

265. O3-Acetyl-L-serine acetate-lyase (adding hydrogen sulfide), EC 2.5.1.47
   2 H(+) + acetate + L-selenocysteine zwitterion <=> H(+) + O-acetyl-L-serine zwitterion + hydrogen selenide  (intracellular)
   Genes: MetaCyc_GJX0_1583_MONOMER or MetaCyc_GJX0_2407_MONOMER

266. MNXR21031_i
   (5-hydroxyindol-3-yl)acetaldehyde + L-cysteine zwitterion <=> 5-hydroxyindole thiazolidine carboxylate + H2O  (intracellular)

267. MNXR23192_i
   H(+) + HSO(3)(-) <=> HSO(3)(-)  (intracellular)

268. MNXR20228_i, EC 4.1.3.34
   oxaloacetate + a [citrate-lyase] (acetyl form) <=> a [citrate-lyase] (citryl form)  (intracellular)
   Genes: MetaCyc_GJX0_2247_MONOMER

269. 3-isopropylmalate dehydratase, EC 4.2.1.33
   (2S)-2-isopropylmalate(2-) <=> (2R,3S)-3-isopropylmalate(2-)  (intracellular)
   Genes: leuC [NP2194A] or leuD [NP2192A] or MetaCyc_GJX0_1114_MONOMER or MetaCyc_GJX0_1115_MONOMER

270. MNXR20792_i
   (S)-4,5-dihydroxypentane-2,3-dione <=> (2S,4S)-2-methyl-2,4-dihydroxydihydrofuran-3-one  (intracellular)

271. MNXR20794_i
   H2O + (2S,4S)-2-methyl-2,4-dihydroxydihydrofuran-3-one <=> (2S,4S)-2-methyl-2,3,3,4-tetrahydroxytetrahydrofuran  (intracellular)

272. MNXR62124_i
   (S)-4,5-dihydroxypentane-2,3-dione <=> (2R,4S)-2-methyl-2,4-dihydroxydihydrofuran-3-one  (intracellular)

273. MNXR62125_i
   H2O + (2R,4S)-2-methyl-2,4-dihydroxydihydrofuran-3-one <=> (2R,4S)-2-methyltetrahydrofuran-2,3,3,4-tetrol  (intracellular)

274. MNXR24255_i
   beta-D-ribose <=> aldehydo-D-ribose  (intracellular)

275. MNXR5507_i, EC 3.2.2.-
   H2O + cytidine <=> aldehydo-D-ribose + cytosine  (intracellular)

276. MNXR37313_i
   beta-D-glucose 1-phosphate(2-) <=> alpha-D-glucose 1-phosphate(2-)  (intracellular)

277. RXN-14025
   UMP(2-) + H2O <=> uridine + phosphate  (intracellular)

278. RXN-14026
   CMP + H2O <=> cytidine + phosphate  (intracellular)

279. MNXR56429_i, EC 3.1.3.3
   H(+) + serine zwitterion + phosphate <=> H(+) + O-phosphonatooxyserine(2-) + H2O  (intracellular)
   Genes: MetaCyc_GJX0_138_MONOMER

280. Glycerophosphodiester glycerophosphohydrolase, EC 3.1.4.46
   H2O + glycerol 1-phosphodiester <=> H(+) + sn-glycerol 3-phosphate(2-) + a primary alcohol  (intracellular)
   Genes: MetaCyc_GJX0_2213_MONOMER

281. phosphate-monoester phosphohydrolase, EC 3.1.3.1, 3.1.3.2
   a primary alcohol + phosphate <=> phosphate monoester (0) + H2O  (intracellular)
   Genes: MetaCyc_GJX0_2136_MONOMER

282. MNXR61716_i, EC 3.2.1.6
   beta-D-Glucan <=> a β-D-glucan with a C3-substituted glucose  (intracellular)
   Genes: MetaCyc_GJX0_2185_MONOMER

283. MNXR62029_i, EC 4.2.1.17
   H2O + methylacrylyl-CoA <=> 3-hydroxy-2-methylpropanoyl-CoA(4-)  (intracellular)
   Genes: MetaCyc_GJX0_17_MONOMER or MetaCyc_GJX0_253_MONOMER or MetaCyc_GJX0_471_MONOMER or MetaCyc_GJX0_749_MONOMER or MetaCyc_GJX0_1146_MONOMER or MetaCyc_GJX0_1335_MONOMER or MetaCyc_GJX0_1400_MONOMER or MetaCyc_GJX0_1491_MONOMER or MetaCyc_GJX0_1744_MONOMER or MetaCyc_GJX0_1945_MONOMER or MetaCyc_GJX0_2156_MONOMER

284. MNXR63951_i, EC 4.2.1.17
   H2O + 2,3-dehydroadipyl-CoA <=> 3-hydroxyadipyl-CoA  (intracellular)
   Genes: MetaCyc_GJX0_17_MONOMER or MetaCyc_GJX0_253_MONOMER or MetaCyc_GJX0_471_MONOMER or MetaCyc_GJX0_749_MONOMER or MetaCyc_GJX0_1146_MONOMER or MetaCyc_GJX0_1335_MONOMER or MetaCyc_GJX0_1400_MONOMER or MetaCyc_GJX0_1491_MONOMER or MetaCyc_GJX0_1744_MONOMER or MetaCyc_GJX0_1945_MONOMER or MetaCyc_GJX0_2156_MONOMER

285. MNXR22956_i, EC 4.2.1.17
   a cis-2-enoyl-CoA + H2O <=> a (3R)-3-hydroxyacyl-CoA  (intracellular)
   Genes: MetaCyc_GJX0_17_MONOMER or MetaCyc_GJX0_253_MONOMER or MetaCyc_GJX0_471_MONOMER or MetaCyc_GJX0_749_MONOMER or MetaCyc_GJX0_1146_MONOMER or MetaCyc_GJX0_1335_MONOMER or MetaCyc_GJX0_1400_MONOMER or MetaCyc_GJX0_1491_MONOMER or MetaCyc_GJX0_1744_MONOMER or MetaCyc_GJX0_1945_MONOMER or MetaCyc_GJX0_2156_MONOMER

286. MNXR21891_i, EC 3.1.4.-
   H2O + ADP ribose 1'',2''-cyclic phosphate <=> H(+) + ADP-D-ribose 1''-phosphate(4-)  (intracellular)

287. MNXR9408_i, EC 3.1.3.84
   H2O + ADP-D-ribose 1''-phosphate(4-) <=> ADP-D-ribose + phosphate  (intracellular)

288. MNXR19817_i, EC 3.2.2.24
   ADP-D-ribosyl-(dinitrogen reductase) <=> a dinitrogen reductase + ADP-D-ribose  (intracellular)
   Genes: MetaCyc_GJX0_1970_MONOMER

289. S-(2-Hydroxyacyl)glutathione hydrolase, EC 3.1.2.6
   H2O + S-(2-hydroxyacyl)glutathione <=> glutathione + 2-hydroxy carboxylate  (intracellular)
   Genes: MetaCyc_GJX0_47_MONOMER or MetaCyc_GJX0_583_MONOMER or MetaCyc_GJX0_862_MONOMER or MetaCyc_GJX0_968_MONOMER or MetaCyc_GJX0_1006_MONOMER or MetaCyc_GJX0_1458_MONOMER or MetaCyc_GJX0_2003_MONOMER or MetaCyc_GJX0_2015_MONOMER or MetaCyc_GJX0_2047_MONOMER

290. MNXR23659_i, EC 2.3.2.2
   hypoglycin A + glutathione <=> hypoglycin B + L-cysteinylglycine  (intracellular)
   Genes: MetaCyc_GJX0_940_MONOMER

291. MNXR55552_i, EC 2.7.6.5
   H(+) + guanosine 3',5'-bis(diphosphate) + AMP <=> ATP + GDP(2-)  (intracellular)
   Genes: MetaCyc_GJX0_1961_MONOMER

292. MNXR54908_i
   H(+) + (S)-lactate + GTP <=> H(+) + (2S)-2-phospholactate + GDP(2-)  (intracellular)

293. MNXR61591_i, EC 2.4.1.83
   H(+) + a dolichyl phosphate + GDP-alpha-D-mannose <=> GDP(2-) + a dolichyl β-D-mannosyl phosphate  (intracellular)
   Genes: MetaCyc_GJX0_2362_MONOMER

294. MNXR61838_i, EC 5.99.1.3
   ATP + double-stranded DNA <=> a negatively supercoiled DNA + ADP + phosphate  (intracellular)
   Genes: MetaCyc_GJX0_1776_MONOMER or MetaCyc_GJX0_1777_MONOMER or MetaCyc_GJX0_1767_MONOMER or MetaCyc_GJX0_1768_MONOMER

295. MNXR20040_i, EC 5.99.1.2
   a negatively supercoiled DNA <=> a relaxed DNA  (intracellular)
   Genes: MetaCyc_GJX0_232_MONOMER or MetaCyc_GJX0_628_MONOMER

296. MNXR37417_i, EC 2.7.1.4
   H(+) + ADP + beta-D-fructofuranose 6-phosphate(2-) <=> keto-D-fructose + ATP  (intracellular)
   Genes: MetaCyc_GJX0_1618_MONOMER

297. MNXR62919_i, EC 3.1.3.27
   H2O + phosphatidylglycerophosphate (1-octadecenoyl(9Z), 2-palmitoyl) <=> phosphate + 1-18:1-2-16:0-phosphatidylglycerol  (intracellular)
   Genes: MetaCyc_GJX0_96_MONOMER or MetaCyc_GJX0_1515_MONOMER

298. MNXR37688_i, EC 6.2.1.26
   ADP + phosphate + 4-(2'-carboxyphenyl)-4-oxobutyryl-CoA <=> CoA + 2-succinatobenzoate + ATP  (intracellular)
   Genes: MetaCyc_GJX0_1390_MONOMER

299. MNXR62033_i, EC 5.4.99.2
   (R)-methylmalonyl-CoA <=> succinyl-CoA  (intracellular)
   Genes: MetaCyc_GJX0_630_MONOMER or MetaCyc_GJX0_1178_MONOMER or MetaCyc_GJX0_1376_MONOMER

300. MNXR64196_i, EC 2.3.1.117
   H2O + (S)-2,3,4,5-tetrahydrodipicolinate(2-) + succinyl-CoA <=> CoA + L-2-succinylamino-6-oxoheptanedioate(3-)  (intracellular)
   Genes: MetaCyc_GJX0_764_MONOMER

301. Nucleoside-2',3'-cyclic-phosphate 3'-nucleotidohydrolase, EC 3.1.4.16
   H2O + a nucleoside 2',3'-cyclic phosphate <=> H(+) + nucleoside 3'-phosphate  (intracellular)
   Genes: MetaCyc_GJX0_945_MONOMER or MetaCyc_GJX0_1314_MONOMER

302. MNXR63854_i, EC 2.4.2.29
   7-ammoniomethyl-7-deazaguanine + a guanine34 in tRNA <=> a 7-aminomethyl-7-deazaguanosine34 in tRNA + guanine  (intracellular)
   Genes: MetaCyc_GJX0_1271_MONOMER or MetaCyc_GJX0_1272_MONOMER

303. MNXR62085_i, EC 2.4.2.29
   H(+) + queuine + a guanine34 in tRNA <=> guanine + queuosine at position 34 of a tRNA  (intracellular)
   Genes: MetaCyc_GJX0_1271_MONOMER or MetaCyc_GJX0_1272_MONOMER

304. MNXR2316_i, EC 6.3.3.2
   (6R)-5,10-methenyltetrahydrofolate + ADP + phosphate <=> (6S)-5-formyltetrahydrofolate(2-) + ATP  (intracellular)
   Genes: MetaCyc_GJX0_1237_MONOMER

305. MNXR11325_i, EC 2.7.8.26
   H(+) + GMP(3-) + adenosylcobalamin 5'-phosphate <=> adenosylcobinamide-GDP + alpha-ribazole 5'-phosphate(2-)  (intracellular)
   Genes: MetaCyc_GJX0_2688_MONOMER

306. MNXR19579_i, EC 2.7.13.3
   H(+) + a protein N-phospho-L-histidine + ADP <=> ATP + a [protein]-L-histidine  (intracellular)
   Genes: MetaCyc_GJX0_2754_MONOMER or MetaCyc_GJX0_2762_MONOMER or MetaCyc_GJX0_46_MONOMER or MetaCyc_GJX0_72_MONOMER or MetaCyc_GJX0_73_MONOMER or MetaCyc_GJX0_321_MONOMER or MetaCyc_GJX0_376_MONOMER or MetaCyc_GJX0_442_MONOMER or MetaCyc_GJX0_594_MONOMER or MetaCyc_GJX0_771_MONOMER or MetaCyc_GJX0_829_MONOMER or MetaCyc_GJX0_838_MONOMER or MetaCyc_GJX0_920_MONOMER or MetaCyc_GJX0_943_MONOMER or MetaCyc_GJX0_959_MONOMER or MetaCyc_GJX0_975_MONOMER or MetaCyc_GJX0_976_MONOMER or MetaCyc_GJX0_1276_MONOMER or MetaCyc_GJX0_1347_MONOMER or MetaCyc_GJX0_1392_MONOMER or MetaCyc_GJX0_1704_MONOMER or MetaCyc_GJX0_1795_MONOMER or MetaCyc_GJX0_1905_MONOMER or MetaCyc_GJX0_2337_MONOMER or MetaCyc_GJX0_2381_MONOMER or MetaCyc_GJX0_2595_MONOMER or MetaCyc_GJX0_2672_MONOMER

307. MNXR63871_i
   ADP + single-stranded DNA + phosphate <=> a supercoiled duplex DNA + ATP  (intracellular)
   Genes: MetaCyc_GJX0_291_MONOMER or MetaCyc_GJX0_478_MONOMER or MetaCyc_GJX0_1495_MONOMER or MetaCyc_GJX0_1808_MONOMER or MetaCyc_GJX0_1963_MONOMER or MetaCyc_GJX0_1969_MONOMER or MetaCyc_GJX0_1975_MONOMER or MetaCyc_GJX0_2588_MONOMER or MetaCyc_GJX0_2607_MONOMER or MetaCyc_GJX0_2611_MONOMER

308. MNXR19648_i, EC 3.1.21.2
   an AP(apurinic or apyrimidinic) site created by glycosylic bond cleavage <=> AP site removed from DNA  (intracellular)
   Genes: MetaCyc_GJX0_2594_MONOMER

309. ATP:3'-dephospho-CoA 5-triphosphoribosyltransferase, EC 2.7.8.25
   adenine + 2'-(5''-triphosphoribosyl)-3'-dephospho-CoA <=> ATP + 3'-dephospho-CoA(2-)  (intracellular)
   Genes: MetaCyc_GJX0_1030_MONOMER

310. MNXR24206_i, EC 2.7.7.-
   an insertion sequence element IS30 <=> an insertion sequence IS30 with integrated transposon  (intracellular)
   Genes: MetaCyc_GJX0_2780_MONOMER or MetaCyc_GJX0_2352_MONOMER

311. MNXR63873_i, EC 2.7.7.-
   single-stranded DNA <=> a short RNA Segment  (intracellular)
   Genes: MetaCyc_GJX0_354_MONOMER or MetaCyc_GJX0_2026_MONOMER or MetaCyc_GJX0_2303_MONOMER

312. MNXR20028_i, EC 4.2.99.18
   a 3'-terminal unsaturated sugar + a 5'-phosphopolynucleotide <=> a DNA containing abasic site  (intracellular)
   Genes: MetaCyc_GJX0_2063_MONOMER or MetaCyc_GJX0_2282_MONOMER

313. MNXR61737_i, EC 3.2.2.17
   a DNA containing pyrimidine dimer + H2O <=> a DNA containing abasic site  (intracellular)
   Genes: MetaCyc_GJX0_596_MONOMER

314. MNXR24138_i, EC 4.2.99.18
   a DNA containing a apyrimidinic site <=> a damaged DNA pyrimidine  (intracellular)
   Genes: MetaCyc_GJX0_2063_MONOMER or MetaCyc_GJX0_2282_MONOMER

315. MNXR9339_i, EC 3.1.3.73
   H2O + adenosylcobalamin 5'-phosphate <=> adenosylcobalamin + phosphate  (intracellular)
   Genes: MetaCyc_GJX0_682_MONOMER

316. RXN-13908
   10-formyltetrahydrofolate-4a-carbinolamine: C20H21N7O8 <=> q-10-formyldihydrofolate: C20H19N7O7 + H2O  (intracellular)
   Genes: MetaCyc_GJX0_901_MONOMER

317. MNXR37718_i, EC 4.2.1.96
   4a-hydroxytetrahydrobiopterin <=> H2O + 7,8-dihydrobiopterin  (intracellular)
   Genes: MetaCyc_GJX0_901_MONOMER

318. MNXR12826_i, EC 3.4.17.11
   H2O + folate <=> 4-\{[(2-amino-4-hydroxypteridin-6-yl)methyl]amino\}benzoate + glutamate(1-)  (intracellular)
   Genes: MetaCyc_GJX0_2721_MONOMER

319. (2S)-2-Methylacyl-CoA 2-epimerase, EC 5.1.99.4
   (2R)-2-methylacyl-CoA <=> (2S)-2-methylacyl-CoA  (intracellular)
   Genes: MetaCyc_GJX0_2811_MONOMER or MetaCyc_GJX0_2137_MONOMER

320. MNXR61929_i, EC 4.1.99.3
   cyclobutadipyrimidine <=> DNA-Adjacent-Pyrimidines  (intracellular)
   Genes: MetaCyc_GJX0_2825_MONOMER or MetaCyc_GJX0_1755_MONOMER or MetaCyc_GJX0_2052_MONOMER

321. MNXR48354_i, EC 5.4.99.12
   a tRNA pseudouridine38-40 <=> a tRNA uridine38-40  (intracellular)
   Genes: MetaCyc_GJX0_2492_MONOMER or MetaCyc_GJX0_2556_MONOMER or MetaCyc_GJX0_2650_MONOMER

322. MNXR62606_i, EC 3.1.1.29
   H2O + Asn-tRNA(Asn) <=> 2 H(+) + L-asparagine zwitterion + tRNA(Asn)  (intracellular)
   Genes: MetaCyc_GJX0_2648_MONOMER

323. MNXR61873_i, EC 3.1.1.29
   H2O + N-substituted aminoacyl-tRNA <=> an N-substituted amino acid + polynucleotide  (intracellular)
   Genes: MetaCyc_GJX0_2648_MONOMER

324. MNXR49336_i, EC 5.2.1.8
   peptidylproline (ω = 180) <=> peptidylproline (ω = 0)  (intracellular)
   Genes: MetaCyc_GJX0_1132_MONOMER or MetaCyc_GJX0_1550_MONOMER or MetaCyc_GJX0_1568_MONOMER

325. MNXR61939_i, EC 2.7.1.108
   H(+) + H(+) + a dolichyl phosphate + CDP <=> CTP(3-) + a dolichol  (intracellular)
   Genes: MetaCyc_GJX0_1519_MONOMER

326. Sugar-phosphate phosphohydrolase, EC 3.1.3.23
   H2O + sugar phosphate <=> sucrose + phosphate  (intracellular)
   Genes: MetaCyc_GJX0_1408_MONOMER

327. MNXR62102_i, EC 2.5.1.17
   ATP + cob(I)yrinate a,c-diamide <=> adenosylcob(III)yrinate a,c-diamide + triphosphate(4-)  (intracellular)
   Genes: MetaCyc_GJX0_2522_MONOMER

328. MNXR9190_i, EC 5.4.99.25
   a tRNA pseudouridine55 <=> a tRNA uridine55  (intracellular)
   Genes: MetaCyc_GJX0_1213_MONOMER

329. MNXR24308_i, EC 3.1.26.5
   a tRNA precursor with a 5' extension <=> a single-stranded RNA + an uncharged tRNA  (intracellular)
   Genes: MetaCyc_GJX0_2469_MONOMER

330. MNXR19665_i, EC 3.1.26.5
   a tRNA precursor with a 5' extension and a short 3' extension <=> a single-stranded RNA + a tRNA precursor with a short 3' extension  (intracellular)
   Genes: MetaCyc_GJX0_1892_MONOMER or MetaCyc_GJX0_1897_MONOMER or MetaCyc_GJX0_2274_MONOMER or MetaCyc_GJX0_2469_MONOMER

331. MNXR20547_i, EC 1.5.99.11
   5-methyl-5,6,7,8-tetrahydromethanopterin + an oxidized factor F420 <=> a reduced cofactor F420 + 5,10-methylenetetrahydromethanopterin(3-)  (intracellular)
   Genes: MetaCyc_GJX0_541_MONOMER

332. MNXR19297_i, EC 1.5.99.9
   H(+) + an oxidized factor F420 + 5,10-methylenetetrahydromethanopterin(3-) <=> a reduced cofactor F420 + 5,10-(methanylylidene)tetrahydromethanopterin(2-)  (intracellular)

333. Choline sulfate sulfohydrolase, EC 3.1.6.6
   H(+) + sulfate + choline <=> choline sulfate + H2O  (intracellular)
   Genes: MetaCyc_GJX0_486_MONOMER

334. MNXR19655_i, EC 3.1.22.4
   DNA combined with exogenous DNA to form a recombinational junction <=> resolution of recombinational junction formation of two intact strands  (intracellular)
   Genes: MetaCyc_GJX0_351_MONOMER

335. MNXR19964_i, EC 3.5.1.98
   N(6)-acetyl-L-lysine zwitterion + a deacetylated histone <=> an acetylated histone  (intracellular)
   Genes: MetaCyc_GJX0_163_MONOMER

336. MNXR24028_i, EC 1.20.4.1
   H2O + arsenite(1-) + an oxidized glutaredoxin <=> a reduced glutaredoxin + arsenate(2-)  (intracellular)
   Genes: MetaCyc_GJX0_2768_MONOMER

337. ATP:protein phosphotransferase, EC 2.7.1.13, 2.7.11.1, 2.7.11.10, 2.7.11.11, 2.7.11.12, 2.7.11.13, 2.7.11.17, 2.7.11.21, 2.7.11.22, 2.7.11.24, 2.7.11.25, 2.7.11.30, 2.7.11.8, 2.7.11.9, 2.7.12.1, 2.7.12.2
   ATP + protein polypeptide chain <=> a phosphoprotein + ADP  (intracellular)
   Genes: MetaCyc_GJX0_2570_MONOMER or MetaCyc_GJX0_1749_MONOMER or MetaCyc_GJX0_1750_MONOMER

338. MNXR63987_i, EC 1.17.4.-
   H2O + dADP + an oxidized NrdH glutaredoxin-like protein <=> ADP + a reduced NrdH glutaredoxin-like protein  (intracellular)

339. MNXR24365_i
   H2O + dATP + an oxidized flavodoxin <=> ATP + a reduced flavodoxin  (intracellular)

340. BIOMASS_REACTION
   glycine + L-tyrosine zwitterion + L-aspartate(1-) + L-lysinium(1+) + L-threonine zwitterion + L-isoleucine zwitterion + L-leucine zwitterion + L-valine zwitterion + L-argininium(1+) + L-asparagine zwitterion + glutamate(1-) + L-glutamine zwitterion + L-proline + L-histidine zwitterion + L-alanine zwitterion + L-serine + L-cysteine zwitterion + L-methionine zwitterion + L-phenylalanine + L-tryptophan zwitterion + AMP + GMP(3-) + CMP + UMP(2-) + dAMP + dGMP(2-) + dCMP(2-) + dTMP + glycogen + ATP => ADP + phosphate + biomass  (biomass)

341. MNXR15570_i, EC 5.3.3.-
   2-oxohept-3-enedioate <=> 2-oxohept-3-enedioate  (intracellular)
   Genes: MetaCyc_GJX0_1085_MONOMER or MetaCyc_GJX0_1299_MONOMER or MetaCyc_GJX0_2226_MONOMER